One subsystem of KBase model GCF_000023885.1, a genome-scale metabolic model of Slackia heliotrinireducens DSM 20476: 29 reactions and 22 genes.
The model file names no subsystems; reactions are grouped by the subsystem or pathway that their identifiers have in BiGG, VMH, KEGG or MetaCyc, so a group may be only a fragment of its pathway.

1. cobalt-precorrin-4 methyltransferase, EC 2.1.1.133
   S-Adenosyl-L-methionine + Cobalt-precorrin 4 <-> S-Adenosyl-homocysteine + H+ + Cobalt-precorrin 5  (cytosol)
   Genes: SHEL_RS14520

2. S-Adenosyl-L-methionine:precorrin-4 C20-methyltransferase, EC 2.1.1.130
   S-Adenosyl-L-methionine + Precorrin 2 <-> S-Adenosyl-homocysteine + H+ + Precorrin 3A  (cytosol)
   Genes: SHEL_RS12215

3. S-adenosyl-L-methionine:precorrin-4 C11 methyltransferase, EC 2.1.1.133
   S-Adenosyl-L-methionine + Precorrin 4 <-> S-Adenosyl-homocysteine + H+ + Precorrin 5  (cytosol)
   Genes: SHEL_RS14520

4. 5-aminolevulinate hydro-lyase (adding 5-aminolevulinate and cyclizing; porphobilinogen-forming), EC 4.2.1.24
   2 5-Aminolevulinate -> 2 H2O + H+ + Porphobilinogen  (cytosol)
   Genes: SHEL_RS05710

5. porphobilinogen:(4-[2-carboxyethyl]-3-[carboxymethyl]pyrrol-2-yl)methyltransferase (hydrolysing), EC 2.5.1.61, 4.3.1.8
   H2O + 4 Porphobilinogen -> 4 NH3 + Hydroxymethylbilane  (cytosol)
   Genes: SHEL_RS05695

6. Hydroxymethylbilane hydro-lyase(cyclizing), EC 4.2.1.75
   Hydroxymethylbilane <-> H2O + UroporphyrinogenIII  (cytosol)
   Genes: SHEL_RS05700

7. Uroporphyrinogen-III carboxy-lyase, EC 4.1.1.37
   4 H+ + UroporphyrinogenIII -> 4 CO2 + CoproporphyrinogenIII  (cytosol)

8. Coproporphyrinogen:oxygen oxidoreductase(decarboxylating), EC 1.3.3.3
   O2 + 2 H+ + CoproporphyrinogenIII <-> 2 H2O + 2 CO2 + ProtoporphyrinogenIX  (cytosol)
   Genes: SHEL_RS05045

9. Protoporphyrinogen-IX:oxygen oxidoreductase, EC 1.3.3.4
   3 O2 + 2 ProtoporphyrinogenIX -> 6 H2O + 2 Protoporphyrin  (cytosol)

10. protoheme ferro-lyase (protoporphyrin-forming), EC 4.99.1.1
   Protoporphyrin + Fe2+ <-> Heme + 2 H+  (cytosol)
   Genes: SHEL_RS13300

11. L-threonine-O-3-phosphate carboxy-lyase, EC 4.1.1.81
   H+ + L-Threonine phosphate -> CO2 + (R)-1-Aminopropan-2-yl phosphate  (cytosol)
   Genes: SHEL_RS10365

12. adenosylcobyric acid:(R)-1-aminopropan-2-yl phosphate ligase, EC 6.3.1.10
   ATP + (R)-1-Aminopropan-2-yl phosphate + Adenosylcobyric acid <-> ADP + Phosphate + H+ + Adenosyl cobinamide phosphate  (cytosol)
   Genes: SHEL_RS10375

13. Adenosyl cobinamide kinase, EC 2.7.1.156
   ATP + Adenosyl cobinamide <-> ADP + H+ + Adenosyl cobinamide phosphate  (cytosol)
   Genes: SHEL_RS10345

14. Adenosyl cobinamide phosphate guanyltransferase, EC 2.7.7.62
   GTP + Adenosyl cobinamide phosphate <-> PPi + H+ + Adenosylcobinamide-GDP  (cytosol)
   Genes: SHEL_RS10345

15. Adenosylcobalamin 5'-phosphate synthase, EC 2.7.8.26
   alpha-Ribazole + Adenosylcobinamide-GDP <-> H+ + GMP + Calomide  (cytosol)
   Genes: SHEL_RS10340

16. rxn04413, EC 2.7.1.156
   GTP + Adenosyl cobinamide <-> GDP + H+ + Adenosyl cobinamide phosphate  (cytosol)
   Genes: SHEL_RS10345

17. (S)-4-Amino-5-oxopentanoate 4,5-aminomutase, EC 5.4.3.8
   5-Aminolevulinate <-> L-Glutamate1-semialdehyde  (cytosol)
   Genes: SHEL_RS05720

18. L-glutamate-semialdehyde: NADP+ oxidoreductase(L-glutamyl-tRNA(Glu)-forming), EC 1.2.1.70
   NADPH + H+ + L-Glutamyl-tRNA-Glu <-> NADP + L-Glutamate1-semialdehyde + tRNA-Glu  (cytosol)
   Genes: SHEL_RS05690

19. L-Glutamate:tRNA(Glu) ligase (AMP-forming), EC 6.1.1.17, 6.1.1.24
   ATP + L-Glutamate + tRNA-Glu -> PPi + AMP + H+ + L-Glutamyl-tRNA-Glu  (cytosol)
   Genes: SHEL_RS04820

20. adenosylcobyric acid synthase (glutamine-hydrolysing), EC 6.3.5.10
   4 H2O + 4 ATP + 4 L-Glutamine + Adenosyl cobyrinate diamide <-> 4 ADP + 4 Phosphate + 4 L-Glutamate + 4 H+ + Adenosylcobyric acid  (cytosol)
   Genes: SHEL_RS10360

21. adenosylcobyric acid:(R)-1-aminopropan-2-ol ligase (ADP-forming), EC 6.3.1.10
   ATP + 1-Aminopropan-2-ol + Adenosylcobyric acid <-> ADP + Phosphate + H+ + Adenosyl cobinamide  (cytosol)
   Genes: SHEL_RS10375

22. precorrin-8X methylmutase, EC 5.4.1.2, 5.4.99.60
   2 H+ + Cobalt-precorrin 8 <-> Cobyrinate  (cytosol)
   Genes: SHEL_RS10355

23. Nicotinate-nucleotide:dimethylbenzimidazole phospho-D-ribosyltransferase, EC 2.4.2.21
   Nicotinate ribonucleotide + Dimethylbenzimidazole <-> H+ + Niacin + alpha-Ribazole 5'-phosphate  (cytosol)
   Genes: SHEL_RS10350

24. alpha-ribazole 5-phosphate phosphatase, EC 3.1.3.73
   H2O + alpha-Ribazole 5'-phosphate -> Phosphate + alpha-Ribazole  (cytosol)
   Genes: SHEL_RS10330

25. S-Adenosyl-L-methionine:uroporphyrin-III C-methyltransferase, EC 4.99.1.4
   2 H+ + Siroheme <-> Sirohydrochlorin + Fe2+  (cytosol)
   Genes: SHEL_RS12200

26. sirohydrochlorin cobalt-lyase, EC 4.99.1.3
   Co2+ + Sirohydrochlorin <-> 2 H+ + Cobalt-precorrin 2  (cytosol)
   Genes: SHEL_RS12200 and SHEL_RS12020 and SHEL_RS12025 and SHEL_RS12030

27. Precorrin 8X 11,12-methylmutase, EC 5.4.1.2, 5.4.99.61
   3 H+ + Precorrin 8 <-> Hydrogenobyrinate  (cytosol)
   Genes: SHEL_RS10355

28. S-Adenosyl-L-methionine:uroporphyrin-III C-methyltransferase, EC 1.3.1.76
   NAD + Precorrin 2 -> NADH + 2 H+ + Sirohydrochlorin  (cytosol)

29. ATP:cobinamide Cobeta-adenosyltransferase, EC 2.5.1.17
   ATP + H+ + Cobinamide -> Triphosphate + Adenosyl cobinamide  (cytosol)

Genes: SHEL_RS14520, SHEL_RS10375, SHEL_RS12215, SHEL_RS05695, SHEL_RS05700, SHEL_RS04820, SHEL_RS05710, SHEL_RS10365, SHEL_RS10345, SHEL_RS05720, SHEL_RS10360, SHEL_RS10355, SHEL_RS12200, SHEL_RS12020, SHEL_RS12025, SHEL_RS12030, SHEL_RS10330, SHEL_RS05045, SHEL_RS10340, SHEL_RS10350, SHEL_RS05690, SHEL_RS13300

Subsystem: Porphyrin and chlorophyll metabolism